NAD metabolism in Bacteroides stercoris ATCC 43183
Subsystem of AGORA2 Bacteroides stercoris ATCC 43183, a genome-scale metabolic model of Bacteroides stercoris ATCC 43183, version 2.01. It holds 15 reactions and 14 genes.

1. L-aspartate oxidase, EC 1.4.3.16
   L-aspartate + H2O + O2 → Hydrogen peroxide + Ammonium + Oxaloacetate  (cytosol)
   Genes: 449673.7.peg.2059
   MetaNetX MNXR81763

2. L-aspartate oxidase, EC 1.4.3.16
   L-aspartate + O2 → Hydrogen peroxide + H+ + Iminoaspartate  (cytosol)
   Genes: 449673.7.2059.peg
   MetaNetX MNXR81767

3. quinolinate synthase, EC 4.1.99.-
   Dihydroxyacetone phosphate + Iminoaspartate → 2 H2O + phosphate + quinolinate(2-)  (cytosol)
   Genes: 449673.7.2080.peg
   MetaNetX MNXR84092

4. Nicotinate-Nucleotide Diphosphorylase (Carboxylating), EC 2.4.2.19
   2 H+ + 5-Phospho-alpha-D-ribose 1-diphosphate + quinolinate(2-) → CO2 + Nicotinate D-ribonucleotide + Diphosphate  (cytosol)
   Genes: 449673.7.829.peg
   Rhea 12736; KEGG R03348; MetaNetX MNXR101980

5. Nicotinate-Nucleotide Adenylyltransferase, EC 2.7.7.1, 2.7.7.18
   ATP + H+ + Nicotinate D-ribonucleotide → Deamino-NAD+ + Diphosphate  (cytosol)
   Genes: 449673.7.2700.peg
   Rhea 22863; KEGG R03005; MetaNetX MNXR101978

6. NAD synthase (nh3), EC 6.3.1.5, 6.3.5.1
   ATP + Deamino-NAD+ + Ammonium → AMP + H+ + NAD+ + Diphosphate  (cytosol)
   Genes: 449673.7.1591.peg
   Rhea 21191; KEGG R00189; MetaNetX MNXR101897

7. NAD Synthase (Glutamine-Hydrolysing), EC 6.3.5.1
   ATP + Deamino-NAD+ + L-glutamine + H2O → AMP + L-glutamate + H+ + NAD+ + Diphosphate  (cytosol)
   Genes: 449673.7.peg.1591
   Rhea 24387; KEGG R00257; MetaNetX MNXR97678

8. Nicotinate-nucleotide dimethylbenzimidazole phosphoribosyltransferase, EC 2.4.2.21
   5,6-Dimethylbenzimidazole + Nicotinate D-ribonucleotide → N1-(5-Phospho-alpha-D-ribosyl)-5,6-dimethylbenzimidazole + H+ + Nicotinate  (cytosol)
   Genes: 449673.7.peg.751
   MetaNetX MNXR3837

9. nucleotide phosphatase, EC 2.4.2.1
   H+ + Nicotinate + alpha-D-Ribose 1-phosphate ⇌ Nicotinate D-ribonucleoside + phosphate  (cytosol)
   Genes: 449673.7.peg.237 or 449673.7.peg.2569
   MetaNetX MNXR3856

10. Nicotinate D-Ribonucleoside Kinase, EC 2.7.1.173
   ATP + Nicotinate D-ribonucleoside → ADP + H+ + Nicotinate D-ribonucleotide  (cytosol)
   Rhea 25571; KEGG R03347; MetaNetX MNXR101960

11. Nicotinate D-Ribonucleotide Phosphohydrolase, EC 3.1.3.-, 3.1.3.5
   H2O + Nicotinate D-ribonucleotide → Nicotinate D-ribonucleoside + phosphate  (cytosol)
   Genes: 449673.7.peg.1738 or (449673.7.peg.380 and 449673.7.peg.381)
   Rhea 30938; KEGG R03346; MetaNetX MNXR102027

12. L-aspartate oxidase, EC 1.4.3.16
   L-aspartate + FMN → Reduced FMN + H+ + Iminoaspartate  (cytosol)
   Genes: 449673.7.peg.2059

13. NAD Kinase, EC 2.7.1.23
   ATP + NAD+ → ADP + H+ + NADP+  (cytosol)
   Genes: 449673.7.peg.3270
   Rhea 18632; KEGG R00104; MetaNetX MNXR101882

14. NAD kinase (dTTP), EC 2.7.1.23
   dTTP + NAD+ → dTDP + H+ + NADP+  (cytosol)
   Genes: 449673.7.peg.3270
   MetaNetX MNXR94325

15. Purine-Nucleoside Phosphorylase, EC 2.4.2.-, 2.4.2.1
   phosphate + N-Ribosylnicotinamide ⇌ H+ + Nicotinamide + alpha-D-Ribose 1-phosphate  (cytosol)
   Genes: 449673.7.peg.237 or 449673.7.peg.2569
   KEGG R02294; MetaNetX MNXR103048